One subsystem of Generated by homology with MetaCyc database (JunGeng/Microbiota-D3), a genome-scale metabolic model of Dorea longicatena DSM 13814: 3 reactions and 3 genes.

1. L-aspartate oxidase, EC 1.4.3.16
   L-aspartate + oxygen -> hydrogen peroxide + 2-iminosuccinate + H+  (system)
   Genes: NQ508_RS03795 [WP_006426315.1]

2. quinolinate synthase, EC 2.5.1.72
   glycerone phosphate + 2-iminosuccinate -> phosphate + quinolinate + 2 H2O  (system)
   Genes: nadA [WP_006428376.1]

3. quinolinate phosphoribosyl transferase (decarboxylating);quinolinate phosphoribosyltransferase (decarboxylating);nicotinate-nucleotide pyrophosphorylase, EC 2.4.2.19
   2 H+ + 5-phospho-alpha-D-ribose 1-diphosphate + quinolinate -> CO2 + beta-nicotinate D-ribonucleotide + diphosphate  (system)
   Genes: nadC [WP_044919410.1]

Genes: NQ508_RS03795, nadC, nadA

Subsystem: superpathway of nicotine biosynthesis